One carbon pool by folate in [Ruminococcus] torques (metagenomic species pangenome msp_0126)
Subsystem of Gut microbiome atlas model msp_0126, a genome-scale metabolic model of [Ruminococcus] torques (metagenomic species pangenome msp_0126). It holds 14 reactions.
The model file names no subsystems; reactions are grouped by the subsystem or pathway that their identifiers have in BiGG, VMH, KEGG or MetaCyc, so a group may be only a fragment of its pathway.

reaction | equation | compartment | EC | gene rule | PMID
5,6,7,8-Tetrahydrofolate:NAD+ oxidoreductase | NADH + H+ + Dihydrofolate -> NAD + Tetrahydrofolate | cytosol | 1.5.1.3 | - | -
Formate:tetrahydrofolate ligase (ADP-forming) | ATP + Formate + Tetrahydrofolate -> ADP + Phosphate + 10-Formyltetrahydrofolate | cytosol | 3.5.4.9, 6.3.4.3 | - | -
5,10-Methenyltetrahydrofolate 5-hydrolase(decyclizing) | H2O + 5-10-Methenyltetrahydrofolate <-> H+ + 10-Formyltetrahydrofolate | cytosol | 3.5.4.9, 6.3.4.3 | - | -
10-Formyltetrahydrofolate:L-methionyl-tRNA N-formyltransferase | 10-Formyltetrahydrofolate + L-Methionyl-tRNA -> H+ + Tetrahydrofolate + N-Formylmethionyl-tRNA | cytosol | 2.1.2.9 | - | -
dihydrofolate reductase | 2 NADP + Tetrahydrofolate -> 2 NADPH + 2 H+ + Folate | cytosol | 1.5.1.3 | - | -
5,6,7,8-Tetrahydrofolate:NAD+ oxidoreductase | 2 NAD + Tetrahydrofolate <-> 2 NADH + 2 H+ + Folate | cytosol | 1.5.1.3 | - | -
5,6,7,8-Tetrahydrofolate:NADP+ oxidoreductase | NADPH + H+ + Dihydrofolate -> NADP + Tetrahydrofolate | cytosol | 1.5.1.3 | - | -
5,10-methylenetetrahydrofolate:NADP+ oxidoreductase | NADP + 5-10-Methylenetetrahydrofolate <-> NADPH + 5-10-Methenyltetrahydrofolate | cytosol | 1.5.1.5 | - | -
rxn03005 | H2O + 5-10-Methenyltetrahydrofolate + GAR -> 2 H+ + Tetrahydrofolate + N-Formyl-GAR | cytosol | 2.1.2.2 | - | -
5-methyltetrahydrofolate:NADP+ oxidoreductase | NADPH + H+ + 5-10-Methylenetetrahydrofolate -> NADP + 5-Methyltetrahydrofolate | cytosol | 1.5.1.20, 1.7.99.5 | - | -
Dihydrofolate:NAD+ oxidoreductase | NAD + Dihydrofolate -> NADH + H+ + Folate | cytosol | 1.5.1.3 | - | -
Dihydrofolate:NADP+ oxidoreductase | NADP + Dihydrofolate -> NADPH + H+ + Folate | cytosol | 1.5.1.3 | - | -
5-Formyltetrahydrofolate cyclo-ligase (ADP-forming) | ATP + 5-Formyltetrahydrofolate -> ADP + Phosphate + 5-10-Methenyltetrahydrofolate | cytosol | 6.3.3.2 | - | -
5-methyltetrahydrofolate:NAD+ oxidoreductase | NADH + H+ + 5-10-Methylenetetrahydrofolate -> NAD + 5-Methyltetrahydrofolate | cytosol | 1.5.1.20 | - | -